One subsystem of Path2Models BMID000000142394, a genome-scale metabolic model of Acinetobacter baumannii D1279779: 22 reactions and 17 genes.
The model assigns no subsystems; reactions are grouped by the KEGG pathway of their KEGG reaction, so a group may be only a fragment of its pathway. Arrows are two-way because the pipeline did not curate directions.

1. protoheme IX farnesyltransferase, EC 2.5.1.-
   H2O + heme b + Farnesyl diphosphate <=> diphosphate(3-) + ferroheme o  (intracellular)
   Genes: ABD1_21690
   KEGG R07411

2. L-glutamate:tRNA(Glu) ligase (AMP-forming), EC 6.1.1.17, 6.1.1.24
   ATP + L-glutamate + tRNA(Glu) <=> diphosphate(3-) + AMP + L-glutamyl-tRNA(Glu)  (intracellular)
   Genes: ABD1_30920
   KEGG R05578

3. L-glutamate-semialdehyde: NADP+ oxidoreductase(L-glutamyl-tRNA(Glu)-forming), EC 1.2.1.70
   H(+) + NADPH + L-glutamyl-tRNA(Glu) <=> (S)-4-amino-5-oxopentanoic acid zwitterion + NADP(+) + tRNA(Glu)  (intracellular)
   Genes: ABD1_07880
   KEGG R04109

4. (S)-4-Amino-5-oxopentanoate 4,5-aminomutase, EC 5.4.3.8
   5-aminolevulinate <=> (S)-4-amino-5-oxopentanoic acid zwitterion  (intracellular)
   Genes: ABD1_24520
   KEGG R02272

5. R05222, EC 2.7.7.62
   H(+) + GTP + adenosylcobinamide phosphate(1-) <=> diphosphate(3-) + adenosylcobinamide-GDP  (intracellular)
   Genes: ABD1_16450
   KEGG R05222

6. R05223, EC 2.7.8.26
   H(+) + GMP(3-) + adenosylcobalamin <=> adenosylcobinamide-GDP + alpha-ribazole  (intracellular)
   Genes: ABD1_16490
   KEGG R05223

7. protoheme ferro-lyase (protoporphyrin-forming), EC 4.99.1.1
   2 H(+) + heme b <=> Fe(2+) + Protoporphyrin  (intracellular)
   Genes: ABD1_03530
   KEGG R00310

8. S-Adenosyl-L-methionine:uroporphyrin-III C-methyltransferase, EC 4.99.1.4
   H(+) + 2 H(+) + siroheme <=> Fe(2+) + sirohydrochlorin  (intracellular)
   Genes: ABD1_26730
   KEGG R02864

9. S-Adenosyl-L-methionine:uroporphyrin-III C-methyltransferase, EC 1.3.1.76, 2.1.1.107
   H(+) + NADH(2-) + sirohydrochlorin <=> NAD(+) + dihydrosirohydrochlorin  (intracellular)
   Genes: ABD1_26730
   KEGG R03947

10. S-adenosyl-L-methionine:uroporphyrin-III C-methyltransferase, EC 2.1.1.107
   H(+) + 2 S-adenosyl-L-homocysteine + dihydrosirohydrochlorin <=> 2 S-adenosyl-L-methionine + uroporphyrinogen III(8-)  (intracellular)
   Genes: ABD1_26730
   KEGG R03194

11. coproporphyrinogen-III:S-adenosyl-L-methionine oxidoreductase(decarboxylating), EC 1.3.99.22
   2 CO(2) + 2 5'-deoxyadenosine + protoporphyrinogen(2-) + 2 L-methionine zwitterion <=> 2 S-adenosyl-L-methionine + coproporphyrinogen III(4-)  (intracellular)
   Genes: ABD1_03670 or ABD1_29950
   KEGG R06895

12. Coproporphyrinogen:oxygen oxidoreductase(decarboxylating), EC 1.3.3.3
   2 H(+) + dioxygen + coproporphyrinogen III(4-) <=> 2 CO(2) + 2 H2O + protoporphyrinogen(2-)  (intracellular)
   Genes: ABD1_29950 or ABD1_03670
   KEGG R03220

13. Uroporphyrinogen-III carboxy-lyase, EC 4.1.1.37
   4 H(+) + uroporphyrinogen III(8-) <=> 4 CO(2) + coproporphyrinogen III(4-)  (intracellular)
   Genes: ABD1_01140 or ABD1_23660
   KEGG R03197

14. Uroporphyrinogen I carboxy-lyase, EC 4.1.1.37
   4 H(+) + uroporphyrinogen I <=> 4 CO(2) + coproporphyrinogen I  (intracellular)
   Genes: ABD1_01140 or ABD1_23660
   KEGG R04972

15. Hydroxymethylbilane hydro-lyase(cyclizing), EC 4.2.1.75
   H2O + uroporphyrinogen III(8-) <=> preuroporphyrinogen(8-)  (intracellular)
   Genes: ABD1_02460
   KEGG R03165

16. porphobilinogen:(4-[2-carboxyethyl]-3-[carboxymethyl]pyrrol-2-yl)methyltransferase (hydrolysing), EC 2.5.1.61, 4.2.1.24, 4.3.1.8
   H2O + 4 porphobilinogen(1-) <=> 4 NH4(+) + preuroporphyrinogen(8-)  (intracellular)
   Genes: ABD1_02450
   KEGG R00084

17. 5-aminolevulinate hydro-lyase (adding 5-aminolevulinate and cyclizing; porphobilinogen-forming), EC 4.2.1.24
   H(+) + 2 H2O + porphobilinogen(1-) <=> 2 5-aminolevulinate  (intracellular)
   Genes: ABD1_08520
   KEGG R00036

18. ATP:cob(I)yrinic acid-a,c-diamide Cobeta-adenosyltransferase, EC 2.5.1.17
   H(+) + ATP + Cob(I)yrinate a,c diamide <=> adenosylcob(III)yrinate a,c-diamide + triphosphate(4-)  (intracellular)
   Genes: ABD1_28210
   KEGG R05220

19. ATP:cobinamide Cobeta-adenosyltransferase, EC 2.5.1.17
   H(+) + cob(I)inamide + ATP <=> triphosphate(4-) + adenosylcobinamide  (intracellular)
   Genes: ABD1_28210
   KEGG R07268

20. R05221, EC 2.7.1.156
   H(+) + ADP + adenosylcobinamide phosphate(1-) <=> ATP + adenosylcobinamide  (intracellular)
   Genes: ABD1_16450
   KEGG R05221

21. R06558, EC 2.7.1.156
   H(+) + GTP + adenosylcobinamide <=> H(+) + GDP(2-) + adenosylcobinamide phosphate(1-)  (intracellular)
   Genes: ABD1_16450
   KEGG R06558

22. Nicotinate-nucleotide:dimethylbenzimidazole phospho-D-ribosyltransferase, EC 2.4.2.21
   H(+) + alpha-ribazole 5'-phosphate(2-) + nicotinate <=> 5,6-dimethylbenzimidazole + nicotinate beta-D-ribonucleotide  (intracellular)
   Genes: ABD1_16460
   KEGG R04148

Genes: ABD1_03670, ABD1_29950, ABD1_21690, ABD1_03530, ABD1_01140, ABD1_23660, ABD1_02460, ABD1_26730, ABD1_02450, ABD1_08520, ABD1_24520, ABD1_07880, ABD1_30920, ABD1_28210, ABD1_16450, ABD1_16490, ABD1_16460

Subsystem: Porphyrin and chlorophyll metabolism